Pathway: Fatty acid metabolism - Staphylococcus aureus RF122
KEGG pathway sab01212
Organism: Staphylococcus aureus RF122 (Prokaryotes > Bacteria > Bacilli > Staphylococcus)
The steps and any description are KEGG's general ones. This genome's genes are matched to them by orthology.
Class: Pathway map

## Fatty acid biosynthesis, elongation (module M00083, complete in this genome)
1) Acetyl-[acyl-carrier protein] + Malonyl-[acyl-carrier protein] => Acetoacetyl-[acp]. Acetyl-[acyl-carrier protein] + Malonyl-[acyl-carrier protein] <=> Acetoacetyl-[acp] + CO2 + Acyl-carrier protein (R04355, EC 2.3.1.179). Catalysed by 3-oxoacyl-[acyl-carrier-protein] synthase II: fabF (SAB0849).
2) Acetoacetyl-[acp] => (3R)-3-Hydroxybutanoyl-[acyl-carrier protein]. (3R)-3-Hydroxybutanoyl-[acyl-carrier protein] + NADP+ <=> Acetoacetyl-[acp] + NADPH + H+ (R04533, EC 1.1.1.100). Catalysed by 3-oxoacyl-[acyl-carrier protein] reductase: fabG (SAB1095).
3) (3R)-3-Hydroxybutanoyl-[acyl-carrier protein] => But-2-enoyl-[acyl-carrier protein]. (3R)-3-Hydroxybutanoyl-[acyl-carrier protein] <=> But-2-enoyl-[acyl-carrier protein] + H2O (R04428, EC 4.2.1.59). Catalysed by 3-hydroxyacyl-[acyl-carrier-protein] dehydratase: fabZ (SAB1983c).
4) But-2-enoyl-[acyl-carrier protein] => Butyryl-[acp]. Butyryl-[acp] + NAD+ <=> But-2-enoyl-[acyl-carrier protein] + NADH + H+ (R04429, EC 1.3.1.9). Catalysed by enoyl-[acyl-carrier protein] reductase I: fabI (SAB0877). Alternatively: Butyryl-[acp] + NADP+ <=> But-2-enoyl-[acyl-carrier protein] + NADPH + H+ (R04430, EC 1.3.1.10). Catalysed by enoyl-[acyl-carrier protein] reductase I: fabI.
5) Butyryl-[acp] + Malonyl-[acyl-carrier protein] => 3-Oxohexanoyl-[acp]. Butyryl-[acp] + Malonyl-[acyl-carrier protein] <=> 3-Oxohexanoyl-[acp] + CO2 + Acyl-carrier protein (R04952, EC 2.3.1.179). Catalysed by 3-oxoacyl-[acyl-carrier-protein] synthase II: fabF.
6) 3-Oxohexanoyl-[acp] => (3R)-3-Hydroxyhexanoyl-[acyl-carrier protein]. (3R)-3-Hydroxyhexanoyl-[acyl-carrier protein] + NADP+ <=> 3-Oxohexanoyl-[acp] + NADPH + H+ (R04953, EC 1.1.1.100). Catalysed by 3-oxoacyl-[acyl-carrier protein] reductase: fabG.
7) (3R)-3-Hydroxyhexanoyl-[acyl-carrier protein] => trans-Hex-2-enoyl-[acp]. (3R)-3-Hydroxyhexanoyl-[acyl-carrier protein] <=> trans-Hex-2-enoyl-[acp] + H2O (R04954, EC 4.2.1.59). Catalysed by 3-hydroxyacyl-[acyl-carrier-protein] dehydratase: fabZ.
8) trans-Hex-2-enoyl-[acp] => Hexanoyl-[acp]. Hexanoyl-[acp] + NAD+ <=> trans-Hex-2-enoyl-[acp] + NADH + H+ (R04955, EC 1.3.1.9). Catalysed by enoyl-[acyl-carrier protein] reductase I: fabI. Alternatively: Hexanoyl-[acp] + NADP+ <=> trans-Hex-2-enoyl-[acp] + NADPH + H+ (R04956, EC 1.3.1.10). Catalysed by enoyl-[acyl-carrier protein] reductase I: fabI.
9) Hexanoyl-[acp] + Malonyl-[acyl-carrier protein] => 3-Oxooctanoyl-[acp]. Hexanoyl-[acp] + Malonyl-[acyl-carrier protein] <=> 3-Oxooctanoyl-[acp] + CO2 + Acyl-carrier protein (R04957, EC 2.3.1.179). Catalysed by 3-oxoacyl-[acyl-carrier-protein] synthase II: fabF.
10) 3-Oxooctanoyl-[acp] => (3R)-3-Hydroxyoctanoyl-[acyl-carrier protein]. (3R)-3-Hydroxyoctanoyl-[acyl-carrier protein] + NADP+ <=> 3-Oxooctanoyl-[acp] + NADPH + H+ (R04536, EC 1.1.1.100). Catalysed by 3-oxoacyl-[acyl-carrier protein] reductase: fabG.
11) (3R)-3-Hydroxyoctanoyl-[acyl-carrier protein] => trans-Oct-2-enoyl-[acp]. (3R)-3-Hydroxyoctanoyl-[acyl-carrier protein] <=> trans-Oct-2-enoyl-[acp] + H2O (R04537, EC 4.2.1.59). Catalysed by 3-hydroxyacyl-[acyl-carrier-protein] dehydratase: fabZ.
12) trans-Oct-2-enoyl-[acp] => Octanoyl-[acp]. Octanoyl-[acp] + NAD+ <=> trans-Oct-2-enoyl-[acp] + NADH + H+ (R04958, EC 1.3.1.9). Catalysed by enoyl-[acyl-carrier protein] reductase I: fabI. Alternatively: Octanoyl-[acp] + NADP+ <=> trans-Oct-2-enoyl-[acp] + NADPH + H+ (R04959, EC 1.3.1.10). Catalysed by enoyl-[acyl-carrier protein] reductase I: fabI.
13) Octanoyl-[acp] + Malonyl-[acyl-carrier protein] => 3-Oxodecanoyl-[acp]. Octanoyl-[acp] + Malonyl-[acyl-carrier protein] <=> 3-Oxodecanoyl-[acp] + CO2 + Acyl-carrier protein (R04960, EC 2.3.1.179). Catalysed by 3-oxoacyl-[acyl-carrier-protein] synthase II: fabF.
14) 3-Oxodecanoyl-[acp] => (3R)-3-Hydroxydecanoyl-[acyl-carrier protein]. (3R)-3-Hydroxydecanoyl-[acyl-carrier protein] + NADP+ <=> 3-Oxodecanoyl-[acp] + NADPH (R04534, EC 1.1.1.100). Catalysed by 3-oxoacyl-[acyl-carrier protein] reductase: fabG.
15) (3R)-3-Hydroxydecanoyl-[acyl-carrier protein] => trans-Dec-2-enoyl-[acp]. (3R)-3-Hydroxydecanoyl-[acyl-carrier protein] <=> trans-Dec-2-enoyl-[acp] + H2O (R04535, EC 4.2.1.59). Catalysed by 3-hydroxyacyl-[acyl-carrier-protein] dehydratase: fabZ.
16) trans-Dec-2-enoyl-[acp] => Decanoyl-[acp]. Decanoyl-[acp] + NAD+ <=> trans-Dec-2-enoyl-[acp] + NADH + H+ (R04961, EC 1.3.1.9). Catalysed by enoyl-[acyl-carrier protein] reductase I: fabI. Alternatively: Decanoyl-[acp] + NADP+ <=> trans-Dec-2-enoyl-[acp] + NADPH + H+ (R04962, EC 1.3.1.10). Catalysed by enoyl-[acyl-carrier protein] reductase I: fabI.
17) Decanoyl-[acp] + Malonyl-[acyl-carrier protein] => 3-Oxododecanoyl-[acp]. Decanoyl-[acp] + Malonyl-[acyl-carrier protein] <=> 3-Oxododecanoyl-[acp] + CO2 + Acyl-carrier protein (R04963, EC 2.3.1.179). Catalysed by 3-oxoacyl-[acyl-carrier-protein] synthase II: fabF.
18) 3-Oxododecanoyl-[acp] => (3R)-3-Hydroxydodecanoyl-[acyl-carrier protein]. (3R)-3-Hydroxydodecanoyl-[acyl-carrier protein] + NADP+ <=> 3-Oxododecanoyl-[acp] + NADPH + H+ (R04964, EC 1.1.1.100). Catalysed by 3-oxoacyl-[acyl-carrier protein] reductase: fabG.
19) (3R)-3-Hydroxydodecanoyl-[acyl-carrier protein] => trans-Dodec-2-enoyl-[acp]. (3R)-3-Hydroxydodecanoyl-[acyl-carrier protein] <=> trans-Dodec-2-enoyl-[acp] + H2O (R04965, EC 4.2.1.59). Catalysed by 3-hydroxyacyl-[acyl-carrier-protein] dehydratase: fabZ.
20) trans-Dodec-2-enoyl-[acp] => Dodecanoyl-[acyl-carrier protein]. Dodecanoyl-[acyl-carrier protein] + NAD+ <=> trans-Dodec-2-enoyl-[acp] + NADH + H+ (R04724, EC 1.3.1.9). Catalysed by enoyl-[acyl-carrier protein] reductase I: fabI. Alternatively: Dodecanoyl-[acyl-carrier protein] + NADP+ <=> trans-Dodec-2-enoyl-[acp] + NADPH + H+ (R04725, EC 1.3.1.10). Catalysed by enoyl-[acyl-carrier protein] reductase I: fabI.
21) Dodecanoyl-[acyl-carrier protein] + Malonyl-[acyl-carrier protein] => 3-Oxotetradecanoyl-[acp]. Dodecanoyl-[acyl-carrier protein] + Malonyl-[acyl-carrier protein] <=> 3-Oxotetradecanoyl-[acp] + CO2 + Acyl-carrier protein (R04726, EC 2.3.1.179). Catalysed by 3-oxoacyl-[acyl-carrier-protein] synthase II: fabF.
22) 3-Oxotetradecanoyl-[acp] => (3R)-3-Hydroxytetradecanoyl-[acyl-carrier protein]. (3R)-3-Hydroxytetradecanoyl-[acyl-carrier protein] + NADP+ <=> 3-Oxotetradecanoyl-[acp] + NADPH + H+ (R04566, EC 1.1.1.100). Catalysed by 3-oxoacyl-[acyl-carrier protein] reductase: fabG.
23) (3R)-3-Hydroxytetradecanoyl-[acyl-carrier protein] => trans-Tetradec-2-enoyl-[acp]. (3R)-3-Hydroxytetradecanoyl-[acyl-carrier protein] <=> trans-Tetradec-2-enoyl-[acp] + H2O (R04568, EC 4.2.1.59). Catalysed by 3-hydroxyacyl-[acyl-carrier-protein] dehydratase: fabZ.
24) trans-Tetradec-2-enoyl-[acp] => Tetradecanoyl-[acp]. Tetradecanoyl-[acp] + NAD+ <=> trans-Tetradec-2-enoyl-[acp] + NADH + H+ (R04966, EC 1.3.1.9). Catalysed by enoyl-[acyl-carrier protein] reductase I: fabI. Alternatively: Tetradecanoyl-[acp] + NADP+ <=> trans-Tetradec-2-enoyl-[acp] + NADPH + H+ (R04967, EC 1.3.1.10). Catalysed by enoyl-[acyl-carrier protein] reductase I: fabI.
25) Tetradecanoyl-[acp] + Malonyl-[acyl-carrier protein] => 3-Oxohexadecanoyl-[acp]. Tetradecanoyl-[acp] + Malonyl-[acyl-carrier protein] <=> 3-Oxohexadecanoyl-[acp] + CO2 + Acyl-carrier protein (R04968, EC 2.3.1.179). Catalysed by 3-oxoacyl-[acyl-carrier-protein] synthase II: fabF.
26) 3-Oxohexadecanoyl-[acp] => (3R)-3-Hydroxypalmitoyl-[acyl-carrier protein]. (3R)-3-Hydroxypalmitoyl-[acyl-carrier protein] + NADP+ <=> 3-Oxohexadecanoyl-[acp] + NADPH + H+ (R04543, EC 1.1.1.100). Catalysed by 3-oxoacyl-[acyl-carrier protein] reductase: fabG.
27) (3R)-3-Hydroxypalmitoyl-[acyl-carrier protein] => trans-Hexadec-2-enoyl-[acp]. (3R)-3-Hydroxypalmitoyl-[acyl-carrier protein] <=> trans-Hexadec-2-enoyl-[acp] + H2O (R04544, EC 4.2.1.59). Catalysed by 3-hydroxyacyl-[acyl-carrier-protein] dehydratase: fabZ.
28) trans-Hexadec-2-enoyl-[acp] => Hexadecanoyl-[acp]. Hexadecanoyl-[acp] + NAD+ <=> trans-Hexadec-2-enoyl-[acp] + NADH + H+ (R04969, EC 1.3.1.9). Catalysed by enoyl-[acyl-carrier protein] reductase I: fabI. Alternatively: Hexadecanoyl-[acp] + NADP+ <=> trans-Hexadec-2-enoyl-[acp] + NADPH + H+ (R04970, EC 1.3.1.10). Catalysed by enoyl-[acyl-carrier protein] reductase I: fabI.

## Fatty acid biosynthesis, initiation (module M00082, complete in this genome)
1) Acetyl-CoA => Malonyl-CoA. ATP + Acetyl-CoA + HCO3- <=> ADP + Orthophosphate + Malonyl-CoA (R00742, EC 6.4.1.2). Catalysed by acetyl-CoA carboxylase, biotin carboxylase subunit: accC (SAB1399c), accC (SAB1477c); acetyl-CoA carboxylase carboxyl transferase subunit alpha: accA (SAB1558c); acetyl-CoA carboxylase carboxyl transferase subunit beta: accD (SAB1559c); acetyl-CoA carboxylase biotin carboxyl carrier protein: accB (SAB1400c), accB (SAB1478c).
2) Malonyl-CoA => Malonyl-[acyl-carrier protein]. Malonyl-CoA + Acyl-carrier protein <=> CoA + Malonyl-[acyl-carrier protein] (R01626, EC 2.3.1.39). Catalysed by [acyl-carrier-protein] S-malonyltransferase: fabD (SAB1094).
3) From the substrate of step 1: Acetyl-CoA => Acetyl-[acyl-carrier protein]. Reaction R01624. No gene is listed for this step.
4) Acetyl-[acyl-carrier protein] + Malonyl-[acyl-carrier protein] => Acetoacetyl-[acp]. Reaction R04355 (fabF), as in step 1 of module M00083.
- Alternative to steps 3-4: Acetyl-CoA + Malonyl-[acyl-carrier protein] => Acetoacetyl-[acp]. Acetyl-CoA + Malonyl-[acyl-carrier protein] <=> Acetoacetyl-[acp] + CoA + CO2 (R10707, EC 2.3.1.180). Catalysed by 3-oxoacyl-[acyl-carrier-protein] synthase III: fabH (SAB0848).

## Further reactions
- (S)-3-Hydroxyhexadecanoyl-CoA <=> 3-Oxopalmitoyl-CoA. (S)-3-Hydroxyhexadecanoyl-CoA + NAD+ <=> 3-Oxopalmitoyl-CoA + NADH + H+ (R04737, EC 1.1.1.35). Catalysed by 3-hydroxyacyl-CoA dehydrogenase: SAB0171c.
- 3-Oxopalmitoyl-CoA <=> Tetradecanoyl-CoA + Acetyl-CoA. Tetradecanoyl-CoA + Acetyl-CoA <=> CoA + 3-Oxopalmitoyl-CoA (R03991, EC 2.3.1.16). Catalysed by acetyl-CoA acyltransferase: SAB0170c.
- (S)-3-Hydroxytetradecanoyl-CoA <=> 3-Oxotetradecanoyl-CoA. (S)-3-Hydroxytetradecanoyl-CoA + NAD+ <=> 3-Oxotetradecanoyl-CoA + NADH (R04739, EC 1.1.1.35). Catalysed by 3-hydroxyacyl-CoA dehydrogenase: SAB0171c.
- 3-Oxotetradecanoyl-CoA <=> Lauroyl-CoA + Acetyl-CoA. Lauroyl-CoA + Acetyl-CoA <=> CoA + 3-Oxotetradecanoyl-CoA (R03858, EC 2.3.1.16). Catalysed by acetyl-CoA acyltransferase: SAB0170c.
- (S)-3-Hydroxydodecanoyl-CoA <=> 3-Oxododecanoyl-CoA. (S)-3-Hydroxydodecanoyl-CoA + NAD+ <=> 3-Oxododecanoyl-CoA + NADH + H+ (R04741, EC 1.1.1.35). Catalysed by 3-hydroxyacyl-CoA dehydrogenase: SAB0171c.
- 3-Oxododecanoyl-CoA <=> Decanoyl-CoA + Acetyl-CoA. Decanoyl-CoA + Acetyl-CoA <=> CoA + 3-Oxododecanoyl-CoA (R04742, EC 2.3.1.16). Catalysed by acetyl-CoA acyltransferase: SAB0170c.
- (S)-Hydroxydecanoyl-CoA <=> 3-Oxodecanoyl-CoA. (S)-Hydroxydecanoyl-CoA + NAD+ <=> 3-Oxodecanoyl-CoA + NADH + H+ (R04743, EC 1.1.1.35). Catalysed by 3-hydroxyacyl-CoA dehydrogenase: SAB0171c.
- 3-Oxodecanoyl-CoA <=> Octanoyl-CoA + Acetyl-CoA. Octanoyl-CoA + Acetyl-CoA <=> CoA + 3-Oxodecanoyl-CoA (R03778, EC 2.3.1.16). Catalysed by acetyl-CoA acyltransferase: SAB0170c.
- (S)-3-Hydroxyoctanoyl-CoA <=> 3-Oxooctanoyl-CoA. (S)-3-Hydroxyoctanoyl-CoA + NAD+ <=> 3-Oxooctanoyl-CoA + NADH + H+ (R04745, EC 1.1.1.35). Catalysed by 3-hydroxyacyl-CoA dehydrogenase: SAB0171c.
- 3-Oxooctanoyl-CoA <=> Hexanoyl-CoA + Acetyl-CoA. Hexanoyl-CoA + Acetyl-CoA <=> CoA + 3-Oxooctanoyl-CoA (R04747, EC 2.3.1.16). Catalysed by acetyl-CoA acyltransferase: SAB0170c.
- (S)-Hydroxyhexanoyl-CoA <=> 3-Oxohexanoyl-CoA. (S)-Hydroxyhexanoyl-CoA + NAD+ <=> 3-Oxohexanoyl-CoA + NADH + H+ (R04748, EC 1.1.1.35). Catalysed by 3-hydroxyacyl-CoA dehydrogenase: SAB0171c.
- 3-Oxohexanoyl-CoA <=> Butanoyl-CoA + Acetyl-CoA. Acetyl-CoA + Butanoyl-CoA <=> CoA + 3-Oxohexanoyl-CoA (R01177, EC 2.3.1.16, 2.3.1.9). Catalysed by acetyl-CoA C-acetyltransferase: th1 (SAB0304), SAB0526; acetyl-CoA acyltransferase: SAB0170c.
- (S)-3-Hydroxybutanoyl-CoA <=> Acetoacetyl-CoA. (S)-3-Hydroxybutanoyl-CoA + NAD+ <=> Acetoacetyl-CoA + NADH + H+ (R01975, EC 1.1.1.35). Catalysed by 3-hydroxyacyl-CoA dehydrogenase: SAB0171c.
- Acetoacetyl-CoA <=> Acetyl-CoA. 2 Acetyl-CoA <=> CoA + Acetoacetyl-CoA (R00238, EC 2.3.1.16, 2.3.1.9). Catalysed by acetyl-CoA C-acetyltransferase: th1, SAB0526; acetyl-CoA acyltransferase: SAB0170c.
- Hexadecanoic acid => Palmitoyl-CoA. ATP + Hexadecanoic acid + CoA <=> AMP + Palmitoyl-CoA + Diphosphate (R01280, EC 6.2.1.3). Catalysed by long-chain-fatty-acid---CoA ligase: SAB0173c, SAB0525.
- Hexadecanoyl-[acp] => 3-Oxostearoyl-[acp]. Hexadecanoyl-[acp] + Malonyl-[acyl-carrier protein] <=> 3-Oxostearoyl-[acp] + Acyl-carrier protein + CO2 (R07762, EC 2.3.1.179). Catalysed by 3-oxoacyl-[acyl-carrier-protein] synthase II: fabF.
- 3-Oxostearoyl-[acp] => (3R)-3-Hydroxyoctadecanoyl-[acyl-carrier protein]. 3-Oxostearoyl-[acp] + NADPH + H+ <=> (3R)-3-Hydroxyoctadecanoyl-[acyl-carrier protein] + NADP+ (R07763, EC 1.1.1.100). Catalysed by 3-oxoacyl-[acyl-carrier protein] reductase: fabG.
- (3R)-3-Hydroxyoctadecanoyl-[acyl-carrier protein] => (2E)-Octadecenoyl-[acp]. (3R)-3-Hydroxyoctadecanoyl-[acyl-carrier protein] <=> (2E)-Octadecenoyl-[acp] + H2O (R07764, EC 2.3.1.-, 4.2.1.-). Catalysed by 3-hydroxyacyl-[acyl-carrier-protein] dehydratase: fabZ.
- (2E)-Octadecenoyl-[acp] => Octadecanoyl-[acyl-carrier protein]. (2E)-Octadecenoyl-[acp] + NADH + H+ <=> Octadecanoyl-[acyl-carrier protein] + NAD+ (R07765, EC 1.3.1.9). Catalysed by enoyl-[acyl-carrier protein] reductase I: fabI.

## Modules complete in this genome
- beta-Oxidation, acyl-CoA synthesis (M00086)
- Fatty acid biosynthesis, initiation (M00082)
- Fatty acid biosynthesis, elongation (M00083)
